One subsystem of S38_minglc_871_04-11-2021 (andreas-wagner-uzh/community-assembly-2022), a genome-scale metabolic model of an organism or community that the file does not name: 6 reactions.
The model file names no subsystems; reactions are grouped by the subsystem or pathway that their identifiers have in BiGG, VMH, KEGG or MetaCyc, so a group may be only a fragment of its pathway.

- S-Adenosyl-L-methionine + N-Methylethanolamine phosphate => S-Adenosyl-homocysteine + Phosphodimethylethanolamine in the cytosol. S-Adenosyl-L-methionine:methylethanolamine phosphate, no gene assigned.
- S-Adenosyl-L-methionine + H+ + Phosphodimethylethanolamine => S-Adenosyl-homocysteine + Phosphocholine in the cytosol. S-Adenosyl-L-methionine:phosphodimethylethanolamine, no gene assigned.
- O2 + Glycerol-3-phosphate <=> H2O2 + Glycerone-phosphate in the cytosol. sn-Glycerol-3-phosphate:oxygen 2-oxidoreductase, no gene assigned.
- NAD + Glycerol-3-phosphate <=> NADH + H+ + Glycerone-phosphate in the cytosol. sn-Glycerol-3-phosphate:NAD+ 2-oxidoreductase, no gene assigned.
- H2O + Acetylcholine => Acetate + chol in the cytosol. Acetylcholine aectylhydrolase, no gene assigned.
- etha <=> NH3 + Acetaldehyde in the cytosol. Ethanolamine ammonia-lyase, no gene assigned.

Subsystem: Glycerophospholipid metabolism